tyellowstonii (SophiaSantos/DesignOptimizationMicrobialCommunities): D-Glutamine and D-glutamate metabolism
Organism: an organism or community that the file does not name
5 reactions.
The model file names no subsystems; reactions are grouped by the subsystem or pathway that their identifiers have in BiGG, VMH, KEGG or MetaCyc, so a group may be only a fragment of its pathway.

1. L-Glutamate <=> D-Glutamate
   L-Glutamate ⇌ D-Glutamate  (cytoplasmic)

2. ATP + UDP-N-acetylmuramoyl-L-alanine + D-Glutamate => ADP + Orthophosphate + UDP-N-acetylmuramoyl-L-alanyl-D-glutamate
   D-Glutamate + ATP + UDP-N-acetylmuramoyl-L-alanine → ADP + UDP-N-acetylmuramoyl-L-alanyl-D-glutamate + Orthophosphate  (cytoplasmic)

3. ATP + UDP-N-acetylmuramate + L-Alanine => ADP + Orthophosphate + UDP-N-acetylmuramoyl-L-alanine
   L-Alanine + ATP + UDP-N-acetylmuramate → ADP + Orthophosphate + UDP-N-acetylmuramoyl-L-alanine  (cytoplasmic)

4. L-Glutamine <=> D-Glutamine
   L-Glutamine ⇌ D-Glutamine  (cytoplasmic)

5. D-Glutamine + H2O => D-Glutamate + Ammonia
   H2O + D-Glutamine → Ammonia + D-Glutamate  (cytoplasmic)